Pathway: Streptomycin biosynthesis - Streptococcus dysgalactiae subsp. equisimilis GGS_124
KEGG pathway sds00521
Organism: Streptococcus dysgalactiae subsp. equisimilis GGS_124 (Prokaryotes > Bacteria > Bacilli > Streptococcus)
The steps and any description are KEGG's general ones. This genome's genes are matched to them by orthology.
Class: Metabolism > Biosynthesis of other secondary metabolites

[dTDP-L-Rha biosynthesis, Glc-1P => dTDP-L-Rha (module M00793, complete in this genome)]
1) D-Glucose 1-phosphate => dTDP-glucose. dTTP + D-Glucose 1-phosphate <=> Diphosphate + dTDP-glucose (R02328, EC 2.7.7.24). Catalysed by glucose-1-phosphate thymidylyltransferase: cpsFO (SDEG_1271).
2) dTDP-glucose => dTDP-4-oxo-6-deoxy-D-glucose. dTDP-glucose <=> dTDP-4-oxo-6-deoxy-D-glucose + H2O (R06513, EC 4.2.1.46). Catalysed by dTDP-glucose 4,6-dehydratase: cpsFQ (SDEG_1269).
3) dTDP-4-oxo-6-deoxy-D-glucose <=> dTDP-4-dehydro-beta-L-rhamnose (R06514, EC 5.1.3.13). Catalysed by dTDP-4-dehydrorhamnose 3,5-epimerase: cpsFP (SDEG_1270).
4) dTDP-4-dehydro-beta-L-rhamnose => dTDP-L-rhamnose. dTDP-L-rhamnose + NADP+ <=> dTDP-4-dehydro-beta-L-rhamnose + NADPH + H+ (R02777, EC 1.1.1.133). Catalysed by dTDP-4-dehydrorhamnose reductase: SDEG_0750.

[Further reactions]
* D-Glucose 1-phosphate <=> D-Glucose 6-phosphate (R08639, EC 5.4.2.2). Catalysed by phosphoglucomutase: pgmA (SDEG_1043), SDEG_1489.
* 1D-myo-Inositol 3-phosphate => myo-Inositol. 1D-myo-Inositol 3-phosphate + H2O <=> myo-Inositol + Orthophosphate (R01187, EC 3.1.3.25). Catalysed by myo-inositol-1(or 4)-monophosphatase: SDEG_1064.
* D-Glucose => D-Glucose 6-phosphate. ATP + D-Glucose <=> ADP + D-Glucose 6-phosphate (R00299, EC 2.7.1.2). Catalysed by glucokinase: glcK (SDEG_1515).

[Modules complete in this genome]
* dTDP-L-Rha biosynthesis, Glc-1P => dTDP-L-Rha (M00793)
